iETEC_1333 (pascalaldo/bigg_models_data): genome-scale metabolic model of an organism or community that the file does not name
File iETEC_1333.xml in the GitHub repository pascalaldo/bigg_models_data.

The model has 2758 reactions, 2356 metabolites and 1332 genes. Metabolites by compartment: cytosol 1110, extracellular space 769, periplasm 477.

Subsystems (reactions, genes):
- Exchange and demand reactions: 343, 0
- Transport, Inner Membrane: 332, 242
- Transport, Outer Membrane Porin: 271, 7
- Glycerophospholipid Metabolism: 246, 24
- Cofactor and Prosthetic Group Biosynthesis: 227, 179
- Alternate Carbon Metabolism: 194, 172
- Nucleotide Salvage Pathway: 141, 78
- Cell Envelope Biosynthesis: 132, 49
- Inorganic Ion Transport and Metabolism: 117, 75
- Lipopolysaccharide Biosynthesis / Recycling: 56, 43
- Exchange: 53, 5
- Membrane Lipid Metabolism: 52, 15
- Oxidative Phosphorylation: 52, 90
- Transport, Outer Membrane: 47, 25
- Arginine and Proline Metabolism: 41, 40
- Murein Recycling: 38, 29
- Unassigned: 28, 34
- Purine and Pyrimidine Biosynthesis: 26, 22
- Tyrosine, Tryptophan, and Phenylalanine Metabolism: 23, 24
- tRNA Charging: 22, 23
- Glycolysis/Gluconeogenesis: 22, 32
- Threonine and Lysine Metabolism: 19, 19
- Transport: 19, 15
- Transport Outer Membrane Porin: 18, 4
- Valine, Leucine, and Isoleucine Metabolism: 16, 15
- Murein Biosynthesis: 15, 10
- Citric Acid Cycle: 14, 21
- Cysteine Metabolism: 14, 25
- Methionine Metabolism: 14, 13
- Glycine and Serine Metabolism: 14, 14
- Nitrogen Metabolism: 13, 16
- Pentose Phosphate Pathway: 12, 13
- Aromatic Acid Breakdown: 12, 12
- Pyruvate Metabolism: 11, 29
- Reactions with no subsystem: 10, 7
- Alanine and Aspartate Metabolism: 10, 13
- Histidine Metabolism: 10, 9
- Methylglyoxal Metabolism: 9, 8
- Folate Metabolism: 9, 10
- Anaplerotic Reactions: 8, 10
- Lipopolysaccharide Biosynthesis   Recycling: 8, 4
- Glutamate Metabolism: 6, 10
- Transport Inner Membrane: 6, 3
- Pentose and Glucuronate Interconversions: 5, 4
- Glyoxylate Metabolism: 4, 4
- Inner Membrane: 4, 1
- Lysine Metabolism: 3, 3
- Alternate Carbon source: 3, 5
- iron metabolism: 2, 2
- penicillin breakdown: 2, 4
- Lipopolysaccharide Biosynthesis Recycling: 2, 6
- Transport Outer Membrane: 1, 5
- Histidine metabolism: 1, 0
- Translation: 1, 1
- Tryptophan metabolism: 1, 1
- Phenylalanine Metabolism: 1, 5
- purine metabolism: 1, 1
- siderophore biosynthesis: 1, 1

Biomass reaction E. coli biomass objective function (iJO1366) - WT - with 53.95 GAM estimate: 0.03327 Putrescine [cytosol] + 7e-06 molybdopterin guanine dinucleotide [cytosol] + 0.000168 Coenzyme A [cytosol] + 0.007428 Fe3+ [cytosol] + 0.411184 L-Valine [cytosol] + 0.180021 L-Phenylalanine [cytosol] + 0.004126 Sulfate [cytosol] + 0.024805 dTTP [cytosol] + 0.000223 Reduced glutathione [cytosol] + 0.005707 Phosphatidylglycerol (dihexadecanoyl, n-C16:0) [cytosol] + 0.154187 Glycogen [cytosol] + 0.000223 2-Demethylmenaquinol 8 [cytosol] + 0.002288 Phosphatidylglycerol (dioctadec-11-enoyl, n-C18:1) [cytosol] + 0.000223 S-Adenosyl-L-methionine [cytosol] + 0.234232 L-Asparagine [cytosol] + 0.004952 Calcium [cytosol] + 3.1e-05 Malonyl-CoA [cytosol] + 2e-06 Biotin [cytosol] + 0.000673 three disacharide linked murein units (tetrapeptide crosslinked tetrapeptide (A2pm->D-ala) & tetrapeptide corsslinked tetrapeptide (A2pm->D-ala)) (middle of chain) [periplasm] + 0.000223 5,10-Methylenetetrahydrofolate [cytosol] + 54.12 ATP [cytosol] + 0.004957 phosphatidylethanolamine (dioctadec-11-enoyl, n-C18:1) [cytosol] + 0.333448 L-Lysine [cytosol] + 0.000112 Nicotinamide adenine dinucleotide phosphate [cytosol] + 0.001961 Phosphatidylglycerol (dioctadec-11-enoyl, n-C18:1) [periplasm] + 0.000674 Cu2+ [cytosol] + 0.000223 Siroheme [cytosol] + 0.000223 Heme O [cytosol] + 0.031798 phosphatidylethanolamine (dihexadecanoyl, n-C16:0) [periplasm] + 7e-06 Molybdate [cytosol] + 0.000307 nickel [cytosol] + 0.000223 Pyridoxal 5'-phosphate [cytosol] + 0.001345 two linked disacharide tripeptide murein units (uncrosslinked, middle of chain) [periplasm] + 0.18569 potassium [cytosol] + 0.437778 L-Leucine [cytosol] + 0.012366 phosphatidylethanolamine (dihexadecanoyl, n-C16:0) [cytosol] + 0.28742 L-Arginine [cytosol] + 0.012379 Ammonium [cytosol] + 0.000223 Flavin adenine dinucleotide oxidized [cytosol] + 0.004952 Chloride [cytosol] + 0.000658 Mn2+ [cytosol] + 0.595297 Glycine [cytosol] + 0.149336 L-Methionine [cytosol] + 0.000223 Menaquinol 8 [cytosol] + 0.003805 Phosphatidylglycerol (dihexadec-9-enoyl, n-C16:1) [periplasm] + 0.000223 5-Methyltetrahydrofolate [cytosol] + 0.214798 L-Proline [cytosol] + 0.005381 two linked disacharide tetrapeptide murein units (uncrosslinked, middle of chain) [periplasm] + 5.5e-05 Undecaprenyl diphosphate [cytosol] + 0.000223 Ubiquinol-8 [cytosol] + 0.00118 cardiolipin (tetraoctadec-11-enoyl, n-C18:1) [periplasm] + 0.004892 Phosphatidylglycerol (dihexadecanoyl, n-C16:0) [periplasm] + 0.006744 Spermidine [cytosol] + 0.000223 10-Formyltetrahydrofolate [cytosol] + 0.255712 L-Glutamine [cytosol] + 0.000223 Enterochelin [cytosol] + 0.002944 cardiolipin (tetrahexadecanoyl, n-C16:0) [periplasm] + 0.008151 core oligosaccharide lipid A [extracellular space] + 0.000223 Riboflavin [cytosol] + 0.092056 L-Histidine [cytosol] + 0.000324 Zinc [cytosol] + 48.7529 H2O [cytosol] + 0.005448 two disacharide linked murein units, tetrapeptide corsslinked tetrapeptide (A2pm->D-ala) (middle of chain) [periplasm] + 0.140101 UTP [cytosol] + 0.209121 GTP [cytosol] + 0.000335 Nicotinamide adenine dinucleotide phosphate - reduced [cytosol] + 0.025612 dGTP [cytosol] + 0.282306 L-Isoleucine [cytosol] + 0.000248 [4Fe-4S] iron-sulfur cluster [cytosol] + 2.5e-05 [2Fe-2S] iron-sulfur cluster [cytosol] + 0.004439 Phosphatidylglycerol (dihexadec-9-enoyl, n-C16:1) [cytosol] + 0.129799 CTP [cytosol] + 0.012747 phosphatidylethanolamine (dioctadec-11-enoyl, n-C18:1) [periplasm] + 0.234232 L-Aspartate [cytosol] + 0.024732 phosphatidylethanolamine (dihexadec-9enoyl, n-C16:1) [periplasm] + 0.000223 Protoheme [cytosol] + 0.209684 L-Serine [cytosol] + 0.000223 chorismate [cytosol] + 0.133993 L-Tyrosine [cytosol] + 0.000223 Thiamine diphosphate [cytosol] + 2.4e-05 Co2+ [cytosol] + 0.000223 5,6,7,8-Tetrahydrofolate [cytosol] + 0.088988 L-Cysteine [cytosol] + 0.055234 L-Tryptophan [cytosol] + 4.5e-05 Nicotinamide adenine dinucleotide - reduced [cytosol] + 0.001787 Nicotinamide adenine dinucleotide [cytosol] + 0.255712 L-Glutamate [cytosol] + 7e-06 molybdopterin cytosine dinucleotide [cytosol] + 9.8e-05 Succinyl-CoA [cytosol] + 3e-06 lipoate (protein bound) [cytosol] + 0.000279 Acetyl-CoA [cytosol] + 0.000605 two disacharide linked murein units, tripeptide crosslinked tetrapeptide (A2pm->D-ala) (middle of chain) [periplasm] + 0.00229 cardiolipin (tetrahexadec-9-enoyl, n-C16:1) [periplasm] + 0.499149 L-Alanine [cytosol] + 0.006388 Fe2+ [cytosol] + 0.024805 dATP [cytosol] + 0.000116 bis-molybdopterin guanine dinucleotide [cytosol] + 0.000223 Adenosylcobalamin [cytosol] + 0.009618 phosphatidylethanolamine (dihexadec-9enoyl, n-C16:1) [cytosol] + 0.008253 magnesium [cytosol] + 0.246506 L-Threonine [cytosol] + 0.025612 dCTP [cytosol] => 53.95 H+ [cytosol] + 0.749831 Diphosphate [cytosol] + 53.9459 Phosphate [cytosol] + 53.95 ADP [cytosol]

Biomass reaction E. coli biomass objective function (iJO1366) - core - with 53.95 GAM estimate: 0.007808 Fe3+ [cytosol] + 0.423162 L-Valine [cytosol] + 0.185265 L-Phenylalanine [cytosol] + 0.004338 Sulfate [cytosol] + 0.026166 dTTP [cytosol] + 0.000223 S-Adenosyl-L-methionine [cytosol] + 0.241055 L-Asparagine [cytosol] + 0.005205 Calcium [cytosol] + 2e-06 Biotin [cytosol] + 0.000223 5,10-Methylenetetrahydrofolate [cytosol] + 54.1248 ATP [cytosol] + 0.000447 Nicotinamide adenine dinucleotide phosphate [cytosol] + 0.000709 Cu2+ [cytosol] + 0.000223 10-Formyltetrahydrofolate [cytosol] + 0.000223 Siroheme [cytosol] + 0.045946 phosphatidylethanolamine (dihexadecanoyl, n-C16:0) [periplasm] + 7e-06 Molybdate [cytosol] + 0.000323 nickel [cytosol] + 0.000223 Pyridoxal 5'-phosphate [cytosol] + 0.450531 L-Leucine [cytosol] + 0.017868 phosphatidylethanolamine (dihexadecanoyl, n-C16:0) [cytosol] + 0.295792 L-Arginine [cytosol] + 0.013013 Ammonium [cytosol] + 0.000223 Flavin adenine dinucleotide oxidized [cytosol] + 0.000691 Mn2+ [cytosol] + 0.153686 L-Methionine [cytosol] + 0.26316 L-Glutamine [cytosol] + 0.000122 bis-molybdopterin guanine dinucleotide [cytosol] + 0.221055 L-Proline [cytosol] + 0.137896 L-Tyrosine [cytosol] + 5.5e-05 Undecaprenyl diphosphate [cytosol] + 0.000576 Coenzyme A [cytosol] + 0.000223 2-Octaprenyl-6-hydroxyphenol [cytosol] + 0.195193 potassium [cytosol] + 0.612638 Glycine [cytosol] + 0.000223 Riboflavin [cytosol] + 0.000341 Zinc [cytosol] + 0.094738 L-Histidine [cytosol] + 0.290529 L-Isoleucine [cytosol] + 0.000223 Protoheme [cytosol] + 0.019456 KDO(2)-lipid IV(A) [extracellular space] + 0.144104 UTP [cytosol] + 0.215096 GTP [cytosol] + 0.013894 two disacharide linked murein units, pentapeptide crosslinked tetrapeptide (A2pm->D-ala) (middle of chain) [periplasm] + 0.027017 dCTP [cytosol] + 48.6015 H2O [cytosol] + 0.00026 [4Fe-4S] iron-sulfur cluster [cytosol] + 2.6e-05 [2Fe-2S] iron-sulfur cluster [cytosol] + 0.133508 CTP [cytosol] + 0.005205 Chloride [cytosol] + 0.241055 L-Aspartate [cytosol] + 0.02106 phosphatidylethanolamine (dihexadec-9enoyl, n-C16:1) [periplasm] + 0.215792 L-Serine [cytosol] + 0.000223 Thiamine diphosphate [cytosol] + 2.5e-05 Co2+ [cytosol] + 0.000223 5,6,7,8-Tetrahydrofolate [cytosol] + 0.09158 L-Cysteine [cytosol] + 0.056843 L-Tryptophan [cytosol] + 0.001831 Nicotinamide adenine dinucleotide [cytosol] + 0.26316 L-Glutamate [cytosol] + 0.343161 L-Lysine [cytosol] + 0.513689 L-Alanine [cytosol] + 0.006715 Fe2+ [cytosol] + 0.026166 dATP [cytosol] + 0.054154 phosphatidylethanolamine (dihexadec-9enoyl, n-C16:1) [cytosol] + 0.008675 magnesium [cytosol] + 0.253687 L-Threonine [cytosol] + 0.027017 dGTP [cytosol] => 53.95 H+ [cytosol] + 53.95 ADP [cytosol] + 0.773903 Diphosphate [cytosol] + 53.9457 Phosphate [cytosol]